De Novo Triacylglycerol Biosynthesis TG(20:3(5Z,8Z,11Z)/18:2(9Z,12Z)/20:5(5Z,8Z,11Z,14Z,17Z)) (SMP0023231, PW024106)

Organism: Homo sapiens
Category: Metabolite Pathway / Metabolic

Summary
A triglyceride (TG, triacylglycerol, TAG, or triacylglyceride) is an ester derived from glycerol and three fatty acids. Triglycerides are the main constituents of body fat in humans and other animals, as well as vegetable fat. They are also present in the blood to enable the bidirectional transference of adipose fat and blood glucose from the liver, and are a major component of human skin oils. (Wikipedia) De novo biosynthesis of triglycerides is also known as the phosphatidic acid pathway, and it is mainly associated with the liver and adipose tissue. All membrane-localized enzymes are coloured dark green in the image. First, dihydroxyacetone phosphate (or glycerone phosphate) from glycolysis is used by the cytosolic enzyme glycerol-3-phosphate dehydrogenase [NAD(+)] to synthesize sn-glycerol 3-phosphate. Second, the mitochondrial outer membrane enzyme glycerol-3-phosphate acyltransferase esterifies an acyl-group to the sn-1 position of sn-glycerol 3-phosphate to form 1-acyl-sn-glycerol 3-phosphate (lysophosphatidic acid or LPA). The next three steps are localized to the endoplasmic reticulum membrane. The enzyme 1-acyl-sn-glycerol-3-phosphate acyltransferase converts LPA into phosphatidic acid (1,2-diacyl-sn-glycerol 3-phosphate) by esterifying an acyl-group to the sn-2 position of the glycerol backbone. Next, magnesium-dependent phosphatidate phosphatase catalyzes the conversion of phosphatidic acid into diacylglycerol. Last, the enzyme diacylglycerol O-acyltransferase synthesizes triacylglycerol from diacylglycerol and a fatty acyl-CoA.

Reactions and transport
1. NADH + Dihydroxyacetone phosphate + Hydrogen Ion => NAD + Glycerol 3-phosphate; enzyme: Glycerol-3-phosphate dehydrogenase [NAD(+)], cytoplasmic (GPD1)
2. Meadoyl-CoA + Glycerol 3-phosphate => Coenzyme A + LPA(20:3(5Z,8Z,11Z)/0:0); enzyme: Glycerol-3-phosphate acyltransferase 1, mitochondrial (GPAM)
3. Linoleoyl-CoA + LPA(20:3(5Z,8Z,11Z)/0:0) => Coenzyme A + PA(20:3(5Z,8Z,11Z)/18:2(9Z,12Z)); enzyme: 1-acyl-sn-glycerol-3-phosphate acyltransferase alpha (AGPAT1)
4. Water + PA(20:3(5Z,8Z,11Z)/18:2(9Z,12Z)) => DG(20:3(5Z,8Z,11Z)/18:2(9Z,12Z)/0:0) + Phosphate; enzyme: Phosphatidate phosphatase LPIN1 (LPIN1)
5. Eicosapentaenoyl-CoA + DG(20:3(5Z,8Z,11Z)/18:2(9Z,12Z)/0:0) => Coenzyme A + TG(20:3(5Z,8Z,11Z)/18:2(9Z,12Z)/20:5(5Z,8Z,11Z,14Z,17Z)); enzyme: Diacylglycerol O-acyltransferase 1 (DGAT1)

Linked pathways
Glycolysis via Dihydroxyacetone phosphate

Proteins
Glycerol-3-phosphate acyltransferase 1, mitochondrial (GPAM, Q9HCL2); Glycerol-3-phosphate dehydrogenase [NAD(+)], cytoplasmic (GPD1, P21695); 1-acyl-sn-glycerol-3-phosphate acyltransferase alpha (AGPAT1, Q99943); Diacylglycerol O-acyltransferase 1 (DGAT1, O75907); Phosphatidate phosphatase LPIN1 (LPIN1, Q14693)

Metabolites
Coenzyme A; DG(20:3(5Z,8Z,11Z)/18:2(9Z,12Z)/0:0); Dihydroxyacetone phosphate; Eicosapentaenoyl-CoA; Glycerol 3-phosphate; Hydrogen Ion; LPA(20:3(5Z,8Z,11Z)/0:0); Linoleoyl-CoA; Meadoyl-CoA; NAD; NADH; PA(20:3(5Z,8Z,11Z)/18:2(9Z,12Z)); Phosphate; TG(20:3(5Z,8Z,11Z)/18:2(9Z,12Z)/20:5(5Z,8Z,11Z,14Z,17Z)); Water

References
PMID 18238778, PMID 21873652, PMID 16214399, PMID 8944226, PMID 24549054, PMID 7772607, PMID 14702039, PMID 17974005